Cholesterol metabolism in Yersinia pseudotuberculosis YPIII
Subsystem of AGORA2 Yersinia pseudotuberculosis YPIII, a genome-scale metabolic model of Yersinia pseudotuberculosis YPIII, version 2.01. It holds 4 reactions and 3 genes.

1. Dimethylallyltranstransferase, EC 2.5.1.1
   Dimethylallyl diphosphate + Isopentenyl diphosphate -> Geranyl diphosphate + Diphosphate  (cytosol)
   Genes: unknown gene and g.1842.peg.2729 and g.1842.peg.2729 and g.1842.peg.3059
   Rhea 22411; KEGG R01658; MetaNetX MNXR97512

2. Geranyltranstransferase, EC 2.5.1.10
   Geranyl diphosphate + Isopentenyl diphosphate -> Farnesyl diphosphate + Diphosphate  (cytosol)
   Genes: (unknown gene and g.1842.peg.2729 and g.1842.peg.2729 and g.1842.peg.3059) or g.1842.peg.2729
   Rhea 19364; KEGG R02003; MetaNetX MNXR99634

3. Farnesyltranstransferase, EC 2.5.1.29
   Farnesyl diphosphate + Isopentenyl diphosphate -> 2-trans,6-trans,10-trans-geranylgeranyl diphosphate(3-) + Diphosphate  (cytosol)
   Genes: g.1842.peg.3059
   MetaNetX MNXR55435

4. Farnesyltranstransferase (Trans, Trans, Cis-Geranylgeranyl Diphosphate-Generating), EC 2.5.1.-
   Farnesyl diphosphate + Isopentenyl diphosphate -> Diphosphate + trans,trans,cis-Geranylgeranyl diphosphate  (cytosol)
   Genes: g.1842.peg.754
   MetaNetX MNXR99666